One subsystem of Path2Models BMID000000140290, a genome-scale metabolic model of Zobellia galactanivorans (strain DSM 12802 / CIP 106680 / NCIMB 13871 / Dsij): 13 reactions and 11 genes.
The model assigns no subsystems; reactions are grouped by the KEGG pathway of their KEGG reaction, so a group may be only a fragment of its pathway. Arrows are two-way because the pipeline did not curate directions.

reaction | equation | compartment | EC | gene rule | PMID
6-phospho-D-gluconate:NADP+ 2-oxidoreductase (decarboxylating) | CO(2) + D-ribulose 5-phosphate(2-) + NADPH ⇌ 6-phosphonatooxy-D-gluconate + NADP(+) | intracellular | 1.1.1.-, 1.1.1.44 | zobellia_67 | -
D-glucose-6-phosphate:NADP+ 1-oxidoreductase | H(+) + 6-O-phosphono-D-glucono-1,5-lactone + NADPH ⇌ NADP(+) + beta-D-glucose 6-phosphate(2-) | intracellular | 1.1.1.49 | zobellia_66 | -
Isocitrate:NADP+ oxidoreductase (decarboxylating) | CO(2) + 2-oxoglutarate + NADPH ⇌ NADP(+) + isocitrate(3-) | intracellular | 1.1.1.42 | zobellia_15 | -
glutathione:NADP+ oxidoreductase | H(+) + glutathione disulfide(2-) + NADPH ⇌ NADP(+) + 2 glutathione | intracellular | 1.6.4.2, 1.8.1.7 | zobellia_2107 | -
glutathione gamma-glutamylaminopeptidase | H2O + glutathione ⇌ L-cysteinylglycine + L-glutamate | intracellular | 2.3.2.2, 3.4.11.4, 3.4.19.13 | zobellia_4414 | -
L-cysteinylglycine dipeptidase | H2O + L-cysteinylglycine ⇌ glycine + L-cysteine zwitterion | intracellular | 3.4.11.1, 3.4.11.2, 3.4.11.23, 3.4.13.-, 3.4.13.18, 3.4.13.3 | zobellia_2862 or zobellia_4552 or zobellia_1554 or zobellia_3705 | -
R04951 | H2O + R-S-Cysteinylglycine ⇌ S-alkyl-L-cysteine + glycine | intracellular | 3.4.11.1, 3.4.11.2, 3.4.11.23, 3.4.13.- | zobellia_2862 or zobellia_4552 or zobellia_1554 or zobellia_3705 | -
glutathione:L-amino-acid 5-glutamyltransferase | H(+) + an L-amino acid + glutathione ⇌ 5-L-glutamyl amino acid + L-cysteinylglycine | intracellular | 2.3.2.2 | zobellia_4414 | -
(5-Glutamyl)-peptide:amino-acid 5-glutamyltransferase | H2O + R-S-Glutathione ⇌ H(+) + R-S-Cysteinylglycine + L-glutamate | intracellular | 2.3.2.2 | zobellia_4414 | -
trypanathione:NADP+ oxidoreductase | H(+) + trypanothione disulfide(1+) + NADPH ⇌ trypanothione(1+) + NADP(+) | intracellular | 1.8.1.12 | zobellia_1910 or zobellia_1911 | -
2'-deoxyribonucleoside-diphosphate:trypanothione-disulfide 2'-oxidoreductase | H2O + 2'-deoxyribonucleoside diphosphate + trypanothione disulfide(1+) ⇌ trypanothione(1+) + ribonucleoside diphosphate | intracellular | 1.17.4.1 | zobellia_1910 or zobellia_1911 | -
trypanothione:hydroperoxide oxidoreductase | H2O + trypanothione disulfide(1+) + a primary alcohol ⇌ trypanothione(1+) + alkyl hydroperoxide | intracellular | 1.11.1.15 | zobellia_1910 or zobellia_1911 | -
2'-deoxyribonucleoside-diphosphate:tryparedoxin-disulfide 2'-oxidoreductase | H2O + 2'-deoxyribonucleoside diphosphate + Tryparedoxin disulfide ⇌ ribonucleoside diphosphate + Tryparedoxin | intracellular | 1.17.4.1 | zobellia_1910 or zobellia_1911 | -

Genes: zobellia_67, zobellia_66, zobellia_2862, zobellia_4552, zobellia_1554, zobellia_3705, zobellia_4414, zobellia_15, zobellia_2107, zobellia_1910, zobellia_1911

Subsystem: Glutathione metabolism